Results_151012_glucose_0.25_iMM904_NADcorrected_1127_FTHFLm (tlawrence3/Tasmanian-Devil): Cofactor and Prosthetic Group Biosynthesis
Organism: Saccharomyces cerevisiae S288C
17 reactions and 5 genes.
The model file names no subsystems; reactions are grouped by the subsystem or pathway that their identifiers have in BiGG, VMH, KEGG or MetaCyc, so a group may be only a fragment of its pathway.

1. Chorismate pyruvate lyase, EC 4.1.3.40
   chorismate -> 4_Hydroxybenzoate + Pyruvate  (cytosol)

2. Dihydrofolate synthase, EC 6.3.2.12, 6.3.2.17
   ATP + Dihydropteroate + L_Glutamate -> ADP + 7 8 Dihydrofolate + H + Phosphate  (cytosol)

3. Dihydroneopterin triphosphate pyrophosphatase, EC 3.6.1.67
   2 Amino 4 hydroxy 6 erythro 1 2 3 trihydroxypropyl dihydropteridine triphosphate + H2O -> Dihydroneopterin_monophosphate + H + Diphosphate  (cytosol)

4. Isopentenyl-diphosphate D-isomerase, EC 5.3.3.2
   Isopentenyl_diphosphate <-> Dimethylallyl_diphosphate  (cytosol)
   Genes: IDI1 [YPL117C]

5. Dimethylallyltranstransferase, EC 2.5.1.1
   Dimethylallyl_diphosphate + Isopentenyl_diphosphate -> Geranyl_diphosphate + Diphosphate  (cytosol)
   Genes: ERG20 [YJL167W]

6. Geranyltranstransferase, EC 2.5.1.10
   Geranyl_diphosphate + Isopentenyl_diphosphate -> Farnesyl_diphosphate + Diphosphate  (cytosol)
   Genes: ERG20 [YJL167W]

7. 3-methyl-2-oxobutanoate hydroxymethyltransferase, EC 2.1.2.11
   3 Methyl 2 oxobutanoate + H2O + 5 10 Methylenetetrahydrofolate -> 2_Dehydropantoate + 5 6 7 8 Tetrahydrofolate  (cytosol)
   Genes: ECM31 [YBR176W]

8. 2-dehydropantoate 2-reductase, EC 1.1.1.169
   2_Dehydropantoate + H + Nicotinamide adenine dinucleotide phosphate reduced -> NADP+ + R Pantoate  (cytosol)
   Genes: PAN5 [YHR063C]

9. Pantothenate synthase, EC 6.3.2.1
   beta_Alanine + ATP + R Pantoate -> AMP + H + R Pantothenate + Diphosphate  (cytosol)
   Genes: PAN6 [YIL145C]

10. NADP phosphatase, EC 3.1.3.-, 3.1.3.1, 3.1.3.2
   H2O + NADP+ -> NAD+ + Phosphate  (cytosol)

11. Pyrimidine phosphatase, EC 3.1.3.-, 3.1.3.104
   5 Amino 6 5 phosphoribitylamino uracil + H2O -> 4 1 D Ribitylamino 5 aminouracil + Phosphate  (cytosol)

12. Phosphopantothenate-cysteine ligase, EC 6.3.2.5
   D 4 Phosphopantothenate + CTP + L_Cysteine -> N R 4 Phosphopantothenoyl L cysteine + CMP + H + Diphosphate  (cytosol)

13. Phosphopantothenoylcysteine decarboxylase, EC 4.1.1.36
   N R 4 Phosphopantothenoyl L cysteine + H -> CO2 + Pantetheine 4 phosphate  (cytosol)

14. Pantetheine-phosphate adenylyltransferase, EC 2.7.7.3
   ATP + H + Pantetheine 4 phosphate -> Dephospho_CoA + Diphosphate  (cytosol)

15. Dephospho-CoA kinase, EC 2.7.1.24
   ATP + Dephospho_CoA -> ADP + Coenzyme_A + H  (cytosol)

16. Hypothetical enyme, EC 3.1.3.74
   H2O + Pyridoxamine 5 phosphate -> Phosphate + Pyridoxamine  (cytosol)

17. Pyridoxamine kinase, EC 2.7.1.35
   ATP + Pyridoxamine -> ADP + H + Pyridoxamine 5 phosphate  (cytosol)

Genes: ERG20, PAN5, IDI1, ECM31, PAN6